# Cardiolipin Biosynthesis CL(18:4(6Z,9Z,12Z,15Z)/20:5(5Z,8Z,11Z,14Z,17Z)/18:0/22:5(4Z,7Z,10Z,13Z,16Z)) (SMP0220297)

Organism: Homo sapiens
Category: Metabolite Pathway / Metabolic

## Description
Cardiolipin (CL) is an important component of the inner mitochondrial membrane where it constitutes about 20% of the total lipid composition. It is essential for the optimal function of numerous enzymes that are involved in mitochondrial energy metabolism (Wikipedia). Cardiolipin biosynthesis occurs mainly in the mitochondria, but there also exists an alternative synthesis route for CDP-diacylglycerol that takes place in the endoplasmic reticulum. This second route may supplement this pathway. All membrane-localized enzymes are coloured dark green in the image. First, dihydroxyacetone phosphate (or glycerone phosphate) from glycolysis is used by the cytosolic enzyme glycerol-3-phosphate dehydrogenase [NAD(+)] to synthesize sn-glycerol 3-phosphate. Second, the mitochondrial outer membrane enzyme glycerol-3-phosphate acyltransferase esterifies an acyl-group to the sn-1 position of sn-glycerol 3-phosphate to form 1-acyl-sn-glycerol 3-phosphate (lysophosphatidic acid or LPA). Third, the enzyme 1-acyl-sn-glycerol-3-phosphate acyltransferase converts LPA into phosphatidic acid (PA or 1,2-diacyl-sn-glycerol 3-phosphate) by esterifying an acyl-group to the sn-2 position of the glycerol backbone. PA is then transferred to the inner mitochondrial membrane to continue cardiolipin synthesis. Fourth, magnesium-dependent phosphatidate cytidylyltransferase catalyzes the conversion of PA into CDP-diacylglycerol. Fifth, CDP-diacylglycerol--glycerol-3-phosphate 3-phosphatidyltransferase synthesizes phosphatidylglycerophosphate (PGP). Sixth, phosphatidylglycerophosphatase and protein-tyrosine phosphatase dephosphorylates PGP to form phosphatidylglycerol (PG). Last, cardiolipin synthase catalyzes the synthesis of cardiolipin by transferring a phosphatidyl group from a second CDP-diacylglycerol to PG. It requires a divalent metal cation cofactor.

## Reactions among these elements
1. Dihydroxyacetone phosphate + NADH => Glycerol 3-phosphate + NAD; enzyme: Glycerol-3-phosphate dehydrogenase [NAD(+)], cytoplasmic (GPD1)
2. Stearidonoyl-CoA + Glycerol 3-phosphate => Coenzyme A + LysoPA(18:4(6Z,9Z,12Z,15Z)/0:0); enzyme: Glycerol-3-phosphate acyltransferase (GPAM)
3. LysoPA(18:4(6Z,9Z,12Z,15Z)/0:0) + Eicosapentaenoyl-CoA => Coenzyme A + PA(18:4(6Z,9Z,12Z,15Z)/20:5(5Z,8Z,11Z,14Z,17Z)); enzyme: 1-Acyl-sn-glycerol-3-phosphate acyltransferase epsilon

## Proteins
Glycerol-3-phosphate dehydrogenase [NAD(+)], cytoplasmic (GPD1, P21695); 1-Acyl-sn-glycerol-3-phosphate acyltransferase epsilon (AGPAT5, Q9NUQ2); Phosphatidate cytidylyltransferase 2 (CDS2, O95674); CDP-diacylglycerol--glycerol-3-phosphate 3-phosphatidyltransferase, mitochondrial (PGS1, Q32NB8); Phosphatidylglycerophosphatase and protein-tyrosine phosphatase 1 (PTPMT1, Q8WUK0); Cardiolipin synthase (CRLS1, Q9UJA2); Glycerol-3-phosphate acyltransferase

## Genes in the diagram
GPAM

## Metabolites
CDP-DG(18:0/22:5(4Z,7Z,10Z,13Z,16Z)); Coenzyme A; Cytidine monophosphate; Cytidine triphosphate; Dihydroxyacetone phosphate; Eicosapentaenoyl-CoA; Glycerol 3-phosphate; Hydrogen Ion; LysoPA(18:4(6Z,9Z,12Z,15Z)/0:0); NAD; NADH; PA(18:4(6Z,9Z,12Z,15Z)/20:5(5Z,8Z,11Z,14Z,17Z)); PG(16:0/16:0); Phosphate; Pyrophosphate; Stearidonoyl-CoA; Water

## References
PMID 16678169, PMID 21173190, PMID 22409430, PMID 18238778, PMID 24549054, PMID 7772607, PMID 14702039, PMID 17974005